One subsystem of 823.3332 (emmamglass/ProbioticsAndWomensHealth), a genome-scale metabolic model of Parabacteroides distasonis: 25 reactions and 32 genes.
The model file names no subsystems; reactions are grouped by the subsystem or pathway that their identifiers have in BiGG, VMH, KEGG or MetaCyc, so a group may be only a fragment of its pathway.
Identifiers like parc:CI960_02860 are KEGG genes, often of other species, which seem to stand in for this genome's matching genes.

- L-Aspartate + ATP ⇌ 4-Phospho-L-aspartate + ADP in the cytosol. Aspartate Kinase (EC 2.7.2.4), encoded by parc:CI960_02860 or pdi:BDI_0261 or pdi:BDI_2021.
- NADPH + H+ + 4-Phospho-L-aspartate ⇌ NADP + Phosphate + L-Aspartate4-semialdehyde in the cytosol. Aspartate-Semialdehyde Dehydrogenase (EC 1.2.1.11), encoded by pdi:BDI_3269 or kci:CKCE_0405.
- NAD + L-Homoserine ⇌ NADH + H+ + L-Aspartate4-semialdehyde in the cytosol. Homoserine Dehydrogenase (EC 1.1.1.3), encoded by pdi:BDI_0261.
- NADP + L-Homoserine ⇌ NADPH + H+ + L-Aspartate4-semialdehyde in the cytosol. Homoserine Dehydrogenase (EC 1.1.1.3), encoded by pdi:BDI_0261.
- Ectoine + H2O ⇌ (2S)-2-acetamido-4-aminobutanoate in the cytosol. R09800 (EC 3.5.4.44), encoded by bmul:NP80_5360 or bic:LMTR13_25345.
- Glycerate + NAD ⇌ NADH + H+ + Hydroxypyruvate in the cytosol. D-Glycerate Dehydrogenase (EC 1.1.1.26, 1.1.1.29, 1.1.1.81), encoded by parc:CI960_21030 or parc:CI960_05625.
- Creatine + H2O → Sarcosine + Urea in the cytosol. Creatine amidinohydrolase (EC 3.5.3.3), encoded by apm:HIMB5_00002710.
- H2O + O2 + Sarcosine → H2O2 + Glycine + Formaldehyde in the cytosol. SARCOX-RXN (EC 1.5.3.1), encoded by psyt:DSAG12_02398.
- L-Serine + Tetrahydrofolate ⇌ H2O + Glycine + 5-10-Methylenetetrahydrofolate in the cytosol. 5,10-Methylenetetrahydrofolate:glycine hydroxymethyltransferase (EC 2.1.2.1), encoded by pdi:BDI_1271.
- L-Allothreonine ⇌ Glycine + Acetaldehyde in the cytosol. Rxn0-5234.M.Chlamyexp.L-Allo-Threonine (EC 4.1.2.48, 4.1.2.49, 4.1.2.5), encoded by pdi:BDI_1505.
- L-Threonine ⇌ Glycine + Acetaldehyde in the cytosol. Threonine Aldolase (EC 4.1.2.5), encoded by pdi:BDI_1505.
- Glycine + H+ + Lipoylprotein ⇌ CO2 + S-Aminomethyldihydrolipoylprotein in the cytosol. Glycine-Cleavage Complex (Lipoylprotein), Mitochondrial (EC 1.4.4.2), encoded by pdi:BDI_0467.
- S-Aminomethyldihydrolipoylprotein + Tetrahydrofolate ⇌ Dihydrolipolprotein + NH3 + 5-10-Methylenetetrahydrofolate in the cytosol. S-Aminomethyldihydrolipoylprotein:(6S)-Tetrahydrofolate Aminomethyltransferase (Ammonia-Forming) (EC 2.1.2.10), encoded by pdi:BDI_0312.
- NAD + Dihydrolipolprotein ⇌ Lipoylprotein + NADH + H+ in the cytosol. dihydrolipoylprotein:NAD+ oxidoreductase (EC 1.8.1.4), encoded by pdi:BDI_0690 or pdi:BDI_3052.
- Acetyl-CoA + Glycine ⇌ CoA + L-2-Amino-acetoacetate in the cytosol. Acetyl-Coa:Glycine C-Acetyltransferase (EC 2.3.1.29), encoded by pdi:BDI_1237.
- L-Threonine + NAD ⇌ L-2-Amino-acetoacetate + NADH + H+ in the cytosol. L-Threonine:NAD+ oxidoreductase (EC 1.1.1.103), encoded by fek:C1H87_02770.
- phosphoserine + 2-Oxoglutarate ⇌ 3-Phosphonooxypyruvate + L-Glutamate in the cytosol. 3Php Transaminase (EC 2.6.1.52), encoded by pdi:BDI_0505.
- NAD + 3-Phosphoglycerate ⇌ NADH + H+ + 3-Phosphonooxypyruvate in the cytosol. Phosphoglycerate Dehydrogenase (EC 1.1.1.95), encoded by pdi:BDI_0506.
- H2O + phosphoserine → Phosphate + L-Serine in the cytosol. L-O-Phosphoserine phosphohydrolase (EC 3.1.3.3), encoded by pdi:BDI_1107 or pcat:Pcatena_05720.
- CDP-diacylglycerol + L-Serine ⇌ ps_BS + CMP + H+ in the cytosol. Cdp-Diacylglycerol:L-Serine 3-Phosphatidyltransferase (EC 2.7.8.8), encoded by parc:CI960_19045 or sand:H3309_10545.
- L-Serine → NH3 + Pyruvate in the cytosol. L-Serine Ammonia-Lyase (EC 4.2.1.13, 4.3.1.17, 4.3.1.19), encoded by pdi:BDI_1979 or pdi:BDI_1340.
- L-Serine + Indoleglycerol phosphate ⇌ H2O + L-Tryptophan + Glyceraldehyde3-phosphate in the cytosol. Tryptophan Synthase (EC 4.2.1.20), encoded by parc:CI960_06900 or pdi:BDI_3266 or parc:CI960_06870.
- O-Phospho-L-homoserine + H2O → Phosphate + L-Threonine in the cytosol. O-Phospho-L-homoserine phospho-lyase (adding water) (EC 4.2.3.1, 4.2.99.2), encoded by parc:CI960_04710.
- L-Threonine → NH3 + 2-Oxobutyrate in the cytosol. L-serine dehydratase (EC 4.3.1.19), encoded by pdi:BDI_1979.
- D-Serine → NH3 + Pyruvate in the cytosol. D-Serine Ammonia-Lyase (EC 4.3.1.18), encoded by cell:CBR65_17625.

Subsystem: Glycine, serine and threonine metabolism